A KEGG organism pathway
Organism: Psychrobacter sp. YP14 (Prokaryotes > Bacteria > other Gammaproteobacteria > Psychrobacter)
Projected from a reference pathway through KEGG orthologs, so not all of it need apply to this organism.

Reactions:
- Propenoyl-CoA <=> 3-Hydroxypropionyl-CoA. 3-Hydroxypropionyl-CoA <=> Propenoyl-CoA + H2O (R03045, EC 4.2.1.17). Catalysed by 3-hydroxyacyl-CoA dehydrogenase / enoyl-CoA hydratase / 3-hydroxybutyryl-CoA epimerase / enoyl-CoA isomerase: DLE54_10020.
- 3-Oxopropanoate => Acetyl-CoA. 3-Oxopropanoate + CoA + NAD+ <=> Acetyl-CoA + CO2 + NADH + H+ (R00705, EC 1.2.1.18, 1.2.1.27). Catalysed by malonate-semialdehyde dehydrogenase (acetylating) / methylmalonate-semialdehyde dehydrogenase: mmsA (DLE54_01510).
- 3-Oxopropanoate => Acetyl-CoA. 3-Oxopropanoate + CoA + NADP+ <=> Acetyl-CoA + CO2 + NADPH + H+ (R00706, EC 1.2.1.18). Catalysed by malonate-semialdehyde dehydrogenase (acetylating) / methylmalonate-semialdehyde dehydrogenase: mmsA.
- beta-Alanine <=> 3-Oxopropanoate. beta-Alanine + 2-Oxoglutarate <=> 3-Oxopropanoate + L-Glutamate (R00908, EC 2.6.1.19). Catalysed by 4-aminobutyrate aminotransferase / (S)-3-amino-2-methylpropionate transaminase / 5-aminovalerate transaminase: gabT (DLE54_07025).
- beta-Alanine => Pantothenate. ATP + (R)-Pantoate + beta-Alanine <=> AMP + Diphosphate + Pantothenate (R02473, EC 6.3.2.1). Catalysed by pantoate--beta-alanine ligase: DLE54_10185.
- L-Aspartate => beta-Alanine. L-Aspartate <=> beta-Alanine + CO2 (R00489, EC 4.1.1.11). Catalysed by aspartate 1-decarboxylase: panD (DLE54_10070).

This pathway is beta-Alanine metabolism - Psychrobacter sp. YP14.
KEGG pathway psyy00410
Class: Metabolism > Metabolism of other amino acids
